One subsystem of Latilactobacillus_curvatus_ELA214062__testmultiplegenomes.RAST.fbamodel (TheMEMOLab/SalmonMicrobialGenomeAtlas_SMGA), a genome-scale metabolic model of Latilactobacillus curvatus: 4 reactions and 2 genes.
The model file names no subsystems; reactions are grouped by the subsystem or pathway that their identifiers have in BiGG, VMH, KEGG or MetaCyc, so a group may be only a fragment of its pathway.

1. rxn03012, EC 3.5.99.-
   L-2-Amino-6-oxopimelate => H2O + H+ + tetrahydrodipicolinate  (cytosol_0)
   Genes: unknown gene

2. N-Succinyl-LL-2,6-diaminoheptanedioate amidohydrolase, EC 3.5.1.18
   H2O + N-Succinyl-L-2,6-diaminopimelate <=> Succinate + LL-2,6-Diaminopimelate  (cytosol_0)
   Genes: Latilactobacillus_curvatus_ELA214062__testmultiplegenomes.RAST.CDS.247

3. UDP N acetylmuramoyl L alanyl D glutamate L meso 2 6 diaminoheptanedioate gamma ligase ADP forming, EC 6.3.2.13
   UDP-N-acetylmuramoyl-L-alanyl-D-glutamate + ATP + meso-2,6-Diaminopimelate => Phosphate + H+ + ADP + UDP-N-acetylmuramoyl-L-alanyl-D-gamma-glutamyl-meso-2-6-diaminopimelate  (cytosol_0)
   Genes: unknown gene

4. UDP N acetylmuramoyl L alanyl D glutamyl meso 2 6 diaminoheptanedioate D alanyl D alanine ligaseADP forming, EC 6.3.2.10, 6.3.2.15
   ATP + Ala-Ala + UDP-N-acetylmuramoyl-L-alanyl-D-gamma-glutamyl-meso-2-6-diaminopimelate => ADP + Phosphate + H+ + UDP-N-acetylmuramoyl-L-alanyl-D-glutamyl-6-carboxy-L-lysyl-D-alanyl- D-alanine  (cytosol_0)
   Genes: Latilactobacillus_curvatus_ELA214062__testmultiplegenomes.RAST.CDS.1661

Genes: Latilactobacillus_curvatus_ELA214062__testmultiplegenomes.RAST.CDS.1661, Latilactobacillus_curvatus_ELA214062__testmultiplegenomes.RAST.CDS.247

Subsystem: Lysine biosynthesis